zalophi_gcf (tomstoten/bionetwork_project): genome-scale metabolic model of an organism or community that the file does not name
File zalophi_gcf.sbml in the GitHub repository tomstoten/bionetwork_project.

The model has 307 reactions, 304 metabolites and 0 genes. Metabolites by compartment: cytosol 251, extracellular 53.
The model file names no subsystems; reactions are grouped by the subsystem or pathway that their identifiers have in BiGG, VMH, KEGG or MetaCyc, so a group may be only a fragment of its pathway.

Subsystems (reactions, genes):
- Reactions with no subsystem: 121, 0
- Exchange and demand reactions: 54, 0
- Transport: 48, 0
- Purine metabolism: 6, 0
- Histidine metabolism: 5, 0
- Chloroalkane and chloroalkene degradation: 5, 0
- Sulfur metabolism: 4, 0
- Glycine, serine and threonine metabolism: 4, 0
- Arginine and proline metabolism: 4, 0
- Riboflavin metabolism: 2, 0
- Nicotinate and nicotinamide metabolism: 2, 0
- superpathway of fatty acid biosynthesis initiation (E. coli): 2, 0
- pyoverdine I biosynthesis: 2, 0
- Pyrimidine metabolism: 2, 0
- Vitamin B6 metabolism: 2, 0
- Lysine degradation: 2, 0
- pyrimidine deoxyribonucleotides de novo biosynthesis II: 2, 0
- Glycerolipid metabolism: 2, 0
- Glycerophospholipid metabolism: 2, 0
- lupanine biosynthesis: 2, 0
- Cyanoamino acid metabolism: 2, 0
- Alanine, aspartate and glutamate metabolism: 2, 0
- Carotenoid biosynthesis: 2, 0
- superpathway of phospholipid biosynthesis I (bacteria): 1, 0
- 4-aminophenol degradation: 1, 0
- Glycolysis / Gluconeogenesis: 1, 0
- indole-3-acetate inactivation II: 1, 0
- Porphyrin and chlorophyll metabolism: 1, 0
- L-tyrosine degradation III: 1, 0
- superpathway of cytosolic glycolysis (plants), pyruvate dehydrogenase and TCA cycle: 1, 0
- pyridoxal 5'-phosphate biosynthesis II: 1, 0
- One carbon pool by folate: 1, 0
- Biosynthesis of 12-, 14- and 16-membered macrolides: 1, 0
- NAD/NADH phosphorylation and dephosphorylation: 1, 0
- L-phenylalanine degradation III: 1, 0
- Inositol phosphate metabolism: 1, 0
- suberin monomers biosynthesis: 1, 0
- superpathway of purine nucleotides de novo biosynthesis II: 1, 0
- superpathway of histidine, purine, and pyrimidine biosynthesis: 1, 0
- superpathway of phospholipid biosynthesis II (plants): 1, 0
- superpathway of indole-3-acetate conjugate biosynthesis: 1, 0
- nitrite-dependent anaerobic methane oxidation: 1, 0
- lovastatin biosynthesis: 1, 0
- nitrogen fixation II (flavodoxin): 1, 0
- Glutathione metabolism: 1, 0
- Valine, leucine and isoleucine biosynthesis: 1, 0
- histamine degradation: 1, 0
- Starch and sucrose metabolism: 1, 0
- 1,3-propanediol biosynthesis (engineered): 1, 0
- iron reduction and absorption: 1, 0
- trichloroethene degradation: 1, 0

Biomass reaction Biomass Reaction: 0.4 Protein biosynthesis + 0.15 RNA transcription + 0.05 DNA replication + 0.05 Lipid + 0.2 Cofactor Pool + 20 H2O + 20 ATP => Biomass + 20 ADP + 20 Phosphate